Nucleotide interconversion in Campylobacter jejuni subsp jejuni LMG 23216
Subsystem of AGORA2 Campylobacter jejuni subsp jejuni LMG 23216, a genome-scale metabolic model of Campylobacter jejuni subsp jejuni LMG 23216, version 2.01. It holds 53 reactions and 30 genes.

- AMP + ATP <=> 2 ADP in the cytosol. Adenylate Kinase (EC 2.7.4.3), encoded by 889239.3.1234_17.peg.
- AMP + triphosphate(5-) <=> ADP + Diphosphate in the cytosol. adenylate kinase (Inorganic triphosphate) (EC 2.7.4.3), encoded by WP_002855137.1 or CJE100_RS01560.
- AMP + GTP <=> ADP + GDP in the cytosol. Adentylate Kinase (GTP) (EC 2.7.4.10, 2.7.4.4), encoded by 889239.3.1234_17.peg.
- Adenosine + ATP => ADP + AMP + proton in the cytosol. Adenosine Kinase (EC 2.7.1.20, 2.7.1.74), encoded by WP_002826882.1 or CJE100_RS03010.
- L-aspartate + GTP + IMP => N6-(1,2-Dicarboxyethyl)-AMP + GDP + 2 proton + hydrogenphosphate in the cytosol. Adenylosuccinate Synthase (EC 6.3.4.4), encoded by 889239.3.616.peg.
- Water + adenosine 3,5-bismonophosphate(4-) => AMP + hydrogenphosphate in the cytosol. 3, 5-Bisphosphate Nucleotidase (EC 3.1.3.7, 3.1.3.97), encoded by CJE100_RS07140.
- ATP + CMP <=> ADP + CDP in the cytosol. Cytidylate Kinase (CMP) (EC 2.7.4.14, 2.7.4.25), no gene assigned.
- AMP + CTP <=> ADP + CDP in the cytosol. adenylate kinase (CTP), encoded by 889239.3.1234_17.peg.
- ATP + CDP <=> ADP + CTP in the cytosol. Nucleoside-Diphosphate Kinase (ATP:CDP) (EC 2.7.4.6), encoded by CJE100_RS05355 or WP_002870750.1.
- CTP + Water + proton => Ammonium + UTP in the cytosol. dCTP deaminase (EC 3.5.4.13), encoded by CJE100_RS03460 or WP_002861983.1.
- ATP + Ammonium + UTP => ADP + CTP + 2 proton + hydrogenphosphate in the cytosol. CTP Synthase (NH3) (EC 6.3.4.2), encoded by CJE100_RS02850 or (WP_002871328.1 or CJE100_RS01665).
- ATP + UDP <=> ADP + UTP in the cytosol. Nucleoside-Diphosphate Kinase (ATP:UDP) (EC 2.7.4.6), encoded by 889239.3.462_16.peg.
- AMP + UTP <=> ADP + UDP in the cytosol. Uridine triphosphate:AMP phosphotransferase (EC 2.7.4.10), encoded by 889239.3.1234_17.peg.
- CDP + Reduced thioredoxin => dCDP + Water + Oxidized thioredoxin in the cytosol. Ribonucleoside-Diphosphate Reductase (CDP) (EC 1.17.4.1), encoded by CJE100_RS05945 or CJE100_RS02865.
- AMP + dCTP <=> ADP + dCDP in the cytosol. adenylate kinase (dCTP), encoded by 889239.3.1234_17.peg.
- ATP + dCDP <=> ADP + dCTP in the cytosol. Nucleoside-Diphosphate Kinase (ATP:dCDP) (EC 2.7.4.6), encoded by CJE100_RS05355 or WP_002870750.1.
- dCTP + Water + proton => dUTP + Ammonium in the cytosol. dCTP deaminase (EC 3.5.4.13), encoded by WP_002861983.1 or CJE100_RS03460.
- AMP + dUTP <=> ADP + dUDP in the cytosol. adenylate kinase (dUTP), encoded by 889239.3.1234_17.peg.
- ATP + dUDP <=> ADP + dUTP in the cytosol. Nucleoside-Diphosphate Kinase (ATP:dUDP) (EC 2.7.4.6), encoded by CJE100_RS05355 or WP_002870750.1.
- ATP + dUMP <=> ADP + dUDP in the cytosol. ATP:dUMP Phosphotransferase (EC 3.2.1.18), encoded by (WP_002870471.1 or CJE100_RS07125) or WP_002871445.1.
- ATP + dGMP <=> ADP + dGDP in the cytosol. Deoxyguanylate Kinase (dGMP:ATP) (EC 2.7.4.12, 2.7.4.13, 2.7.4.8), encoded by (CJE100_RS07125 or WP_002870471.1) or (CJE100_RS07125 or WP_002870471.1).
- AMP + dGTP <=> ADP + dGDP in the cytosol. adenylate kinase (dGTP), encoded by 889239.3.1234_17.peg.
- ATP + dGDP <=> ADP + dGTP in the cytosol. Nucleoside-Diphosphate Kinase (ATP:dGDP) (EC 2.7.4.6), encoded by CJE100_RS05355 or WP_002870750.1.
- ATP + Deoxyuridine => ADP + dUMP + proton in the cytosol. Deoxyuridine Kinase (ATP:Deoxyuridine) (EC 2.7.1.145, 2.7.1.21), encoded by WP_002870601.1.
- dUMP + 5,10-Methylenetetrahydrofolate => 7,8-Dihydrofolate + dTMP in the cytosol. Thymidylate Synthase (EC 2.1.1.45), no gene assigned.
- ATP + dTMP => ADP + dTDP in the cytosol. DTMP Kinase (EC 2.7.4.12, 2.7.4.13, 2.7.4.9), encoded by CJE100_RS01050 or WP_002871445.1.
- AMP + dTTP <=> ADP + dTDP in the cytosol. adenylate kinase (dTTP), encoded by 889239.3.1234_17.peg.
- ATP + dTDP <=> ADP + dTTP in the cytosol. Nucleoside-Diphosphate Kinase (ATP:dTDP) (EC 2.7.4.6), encoded by CJE100_RS05355 or WP_002870750.1.
- Deoxyuridine + hydrogenphosphate <=> 2-Deoxy-D-ribose 1-phosphate + uracil in the cytosol. Deoxyuridine Phosphorylase (EC 2.4.2.1, 2.4.2.2, 2.4.2.3, 2.4.2.4), encoded by WP_002870453.1.
- Guanosine + Water => Guanine + D-ribose in the cytosol. Guanosine ribohydrolase (EC 3.2.2.1), encoded by CJE100_RS05320.
- Water + IMP + Nicotinamide adenine dinucleotide => proton + Nicotinamide adenine dinucleotide - reduced + Xanthosine 5-phosphate in the cytosol. IMP Dehydrogenase (EC 1.1.1.205), encoded by 889239.3.795_19.peg.
- ATP + L-glutamine + Water + Xanthosine 5-phosphate => AMP + L-glutamate + GMP + 2 proton + Diphosphate in the cytosol. GMP Synthase (EC 6.3.5.2), encoded by 889239.3.223_17.peg.
- ATP + GMP <=> ADP + GDP in the cytosol. Guanylate Kinase (GMP:ATP) (EC 2.7.4.8), encoded by (CJE100_RS07125 or WP_002870471.1) or (CJE100_RS07125 or WP_002870471.1).
- dATP + GMP <=> dADP + GDP in the cytosol. guanylate kinase (GMPdATP) (EC 2.7.4.8), encoded by WP_002870471.1 or CJE100_RS07125.
- AMP + dATP <=> ADP + dADP in the cytosol. adenylate kinase (dATP), encoded by 889239.3.1234_17.peg.
- ATP + dADP <=> ADP + dATP in the cytosol. Nucleoside-Diphosphate Kinase (ATP:dADP) (EC 2.7.4.6), encoded by CJE100_RS05355 or WP_002870750.1.
- ATP + dAMP(2-) <=> ADP + dADP in the cytosol. ATP:AMP Phosphotransferase Ec:2.7.4.11, encoded by CJE100_RS01560 or WP_002855137.1.
- Water + Inosine => Hypoxanthine + D-ribose in the cytosol. Inosine hydrolase (EC 3.2.2.8), encoded by CJE100_RS05320.
- ATP + GDP <=> ADP + GTP in the cytosol. Nucleoside-Diphosphate Kinase (ATP:GDP) (EC 2.7.4.6), encoded by CJE100_RS05355 or WP_002870750.1.
- ATP + dIDP <=> ADP + dITP(4-) in the cytosol. Nucleoside-Diphosphate Kinase (ATP:DIDP) (EC 2.7.4.6), encoded by WP_002870750.1.
- ATP + IDP(3-) <=> ADP + ITP(3-) in the cytosol. Nucleoside-Diphosphate Kinase (ATP:IDP) (EC 2.7.4.6), encoded by CJE100_RS05355 or WP_002870750.1.
- ATP + Nucleoside phosphate <=> ADP + Nucleoside diphosphate in the cytosol. ATP:nucleoside-phosphate phosphotransferase, encoded by WP_002870471.1 or CJE100_RS07125.
- Water + Guanosine 3,5-bis(diphosphate) => GDP + Diphosphate in the cytosol. guanosine-3,5-bis(diphosphate) 3-diphosphatase (EC 3.1.7.2), encoded by CJE100_RS03565.
- Adenosine + hydrogenphosphate <=> Adenine + alpha-D-Ribose 1-phosphate in the cytosol. Purine-Nucleoside Phosphorylase (Adenosine) (EC 2.4.2.1), encoded by WP_002870453.1.
- hydrogenphosphate + xanthosine <=> alpha-D-Ribose 1-phosphate + Xanthine in the cytosol. Purine-Nucleoside Phosphorylase (Xanthosine) (EC 2.4.2.-, 2.4.2.1), encoded by WP_002870453.1.
- ADP + Reduced thioredoxin => dADP + Water + Oxidized thioredoxin in the cytosol. Ribonucleoside-Diphosphate Reductase (ADP) (EC 1.17.4.1), encoded by CJE100_RS05945 or CJE100_RS02865.
- GDP + Reduced thioredoxin => dGDP + Water + Oxidized thioredoxin in the cytosol. Ribonucleoside-Diphosphate Reductase (GDP) (EC 1.17.4.1), encoded by CJE100_RS05945 or CJE100_RS02865.
- Reduced thioredoxin + UDP => dUDP + Water + Oxidized thioredoxin in the cytosol. Ribonucleoside-Diphosphate Reductase (UDP) (EC 1.17.4.1), encoded by CJE100_RS05945 or CJE100_RS02865.
- ATP + proton + sulfate => 5-adenylyl sulfate(2-) + Diphosphate in the cytosol. Sulfate Adenylyltransferase (EC 2.7.7.4), encoded by 889239.3.233_4.peg or 889239.3.234_11.peg.
- ATP + Thymidine => ADP + dTMP + proton in the cytosol. Thymidine Kinase (ATP:Thymidine) (EC 2.7.1.145, 2.7.1.21), encoded by WP_002870601.1.
- ATP + UMP <=> ADP + UDP in the cytosol. UMP Kinase (EC 2.7.4.14, 2.7.4.22, 2.7.4.4), encoded by (WP_002855137.1 or CJE100_RS01560) or (WP_002870471.1 or CJE100_RS07125).
- Guanosine + Water + proton <=> Ammonium + xanthosine in the cytosol. Guanosine Aminohydrolase (EC 3.5.4.15), encoded by CJE100_RS02035.
- Water + xanthosine => D-ribose + Xanthine in the cytosol. Xanthosine hydrolase (EC 3.2.2.8), encoded by CJE100_RS05320.

Genes: 889239.3.1234_17.peg, WP_002855137.1, CJE100_RS01560, WP_002826882.1, CJE100_RS03010, 889239.3.616.peg, CJE100_RS07140, CJE100_RS02850, WP_002871328.1, CJE100_RS01665, WP_002861983.1, CJE100_RS03460, CJE100_RS07125, WP_002870471.1, CJE100_RS01050, WP_002871445.1, WP_002870601.1, WP_002870453.1, 889239.3.223_17.peg, CJE100_RS05320, 889239.3.795_19.peg, CJE100_RS05355, WP_002870750.1, 889239.3.462_16.peg, CJE100_RS03565, CJE100_RS05945, CJE100_RS02865, 889239.3.233_4.peg, 889239.3.234_11.peg, CJE100_RS02035